Cardiolipin Biosynthesis CL(18:2(9Z,12Z)/18:0/22:6(4Z,7Z,10Z,13Z,16Z,19Z)/20:5(5Z,8Z,11Z,14Z,17Z)) (SMP0657273)

Organism: Rattus norvegicus
Category: Metabolite Pathway / Metabolic

Description:
Cardiolipin (CL) is an important component of the inner mitochondrial membrane where it constitutes about 20% of the total lipid composition. It is essential for the optimal function of numerous enzymes that are involved in mitochondrial energy metabolism (Wikipedia). Cardiolipin biosynthesis occurs mainly in the mitochondria, but there also exists an alternative synthesis route for CDP-diacylglycerol that takes place in the endoplasmic reticulum. This second route may supplement this pathway. All membrane-localized enzymes are coloured dark green in the image. First, dihydroxyacetone phosphate (or glycerone phosphate) from glycolysis is used by the cytosolic enzyme glycerol-3-phosphate dehydrogenase [NAD(+)] to synthesize sn-glycerol 3-phosphate. Second, the mitochondrial outer membrane enzyme glycerol-3-phosphate acyltransferase esterifies an acyl-group to the sn-1 position of sn-glycerol 3-phosphate to form 1-acyl-sn-glycerol 3-phosphate (lysophosphatidic acid or LPA). Third, the enzyme 1-acyl-sn-glycerol-3-phosphate acyltransferase converts LPA into phosphatidic acid (PA or 1,2-diacyl-sn-glycerol 3-phosphate) by esterifying an acyl-group to the sn-2 position of the glycerol backbone. PA is then transferred to the inner mitochondrial membrane to continue cardiolipin synthesis. Fourth, magnesium-dependent phosphatidate cytidylyltransferase catalyzes the conversion of PA into CDP-diacylglycerol. Fifth, CDP-diacylglycerol--glycerol-3-phosphate 3-phosphatidyltransferase synthesizes phosphatidylglycerophosphate (PGP). Sixth, phosphatidylglycerophosphatase and protein-tyrosine phosphatase dephosphorylates PGP to form phosphatidylglycerol (PG). Last, cardiolipin synthase catalyzes the synthesis of cardiolipin by transferring a phosphatidyl group from a second CDP-diacylglycerol to PG. It requires a divalent metal cation cofactor.

References:
PMID 15057822, PMID 22673903, PMID 15489334, PMID 15632090